One subsystem of Lactobacillus plantarum strain NI326 (Tjmoutinho/Lactobacillus), a genome-scale metabolic model of Lactiplantibacillus plantarum: 3 reactions and 1 gene.
The model file names no subsystems; reactions are grouped by the subsystem or pathway that their identifiers have in BiGG, VMH, KEGG or MetaCyc, so a group may be only a fragment of its pathway.

1. GTP 7,8-8,9-dihydrolase, EC 3.5.4.16
   H2O + GTP => Formate + H+ + 7,8-Dihydroneopterin 3'-triphosphate  (cytosol)
   Genes: 1590_._593_._peg_._2736

2. 1,4-dihydroxy-2-naphthoate octaprenyltransferase, EC 2.5.1.74
   1-4-Dihydroxy-2-naphthoate + Farnesylfarnesylgeraniol => CO2 + PPi + 2-Demethylmenaquinol 8  (cytosol)

3. S-adenosylmethione:2-demthylmenaquinole methyltransferase (menaquinone 8), EC 2.1.1.163
   S-Adenosyl-L-methionine + 2-Demethylmenaquinol 8 => S-Adenosyl-homocysteine + H+ + Menaquinol 8  (cytosol)

Subsystem: superpathway of chorismate metabolism